One subsystem of AGORA2 Bacillus cereus BAG6O 2, a genome-scale metabolic model of Bacillus cereus BAG6O 2, version 2.01: 15 reactions and 28 genes.

- Acetyl-CoA + Butanoyl-CoA <-> 3-Oxohexanoyl-CoA + CoA in the cytosol. acetyl-CoA C-acyltransferase (butanoyl-CoA) (r) (EC 2.3.1.16), encoded by IEM_RS13950 or (IEM_RS05535 or IEM_RS12385 or IEM_RS07620) or (WP_002112692.1 or WP_002113076.1 or WP_002111150.1 or IEM_RS07620 or WP_002111558.1 or IEM_RS12385 or IEM_RS05535).
- Acetyl-CoA + Hexanoyl-CoA (n-C6:0CoA) <-> 3-Oxooctanoyl-CoA + CoA in the cytosol. acetyl-CoA C-acyltransferase (hexanoyl-CoA) (r) (EC 2.3.1.16), encoded by IEM_RS13950 or (IEM_RS05535 or IEM_RS12385 or IEM_RS07620).
- Acetyl-CoA + Octanoyl-CoA (n-C8:0CoA) <-> 3-Oxodecanoyl-CoA + CoA in the cytosol. acetyl-CoA C-acyltransferase (octanoyl-CoA) (r) (EC 2.3.1.16), encoded by IEM_RS13950 or (IEM_RS05535 or IEM_RS07620 or IEM_RS12385).
- Acetyl-CoA + Decanoyl-CoA (n-C10:0CoA) <-> 3-Oxododecanoyl-CoA + CoA in the cytosol. acetyl-CoA C-acyltransferase (decanoyl-CoA) (r) (EC 2.3.1.16), encoded by IEM_RS13950 or (IEM_RS05535 or IEM_RS12385 or IEM_RS07620).
- Acetyl-CoA + Dodecanoyl-CoA (n-C12:0CoA) <-> 3-Oxotetradecanoyl-CoA + CoA in the cytosol. acetyl-CoA C-acyltransferase (dodecanoyl-CoA) (r) (EC 2.3.1.16), encoded by IEM_RS13950 or (IEM_RS12385 or IEM_RS07620 or IEM_RS05535).
- Acetyl-CoA + Tetradecanoyl-CoA (n-C14:0CoA) <-> 3-oxopalmitoyl-CoA(4-) + CoA in the cytosol. acetyl-CoA C-acyltransferase (tetradecanoyl-CoA) (r) (EC 2.3.1.16), encoded by IEM_RS13950 or (IEM_RS07620 or IEM_RS12385 or IEM_RS05535).
- H2O + O-Acylcarnitine <-> R total + L-Carnitine + H+ in the cytosol. O-Acylcarnitine acylhydrolase, encoded by IEM_RS06205.
- Acetyl-CoA + ATP + Bicarbonate -> ADP + H+ + Malonyl-CoA + phosphate in the cytosol. Acetyl Coenzyme A Carboxylase (EC 6.4.1.2), encoded by (WP_002109911.1 or WP_002110004.1) or (IEM_RS23900 or IEM_RS23535 or IEM_RS19700).
- acyl carrier protein + Malonyl-CoA <-> CoA + Malonyl-[acyl-carrier protein] in the cytosol. Malonyl Coenzyme A-Acp Transacylase (EC 2.3.1.85), encoded by IEM_RS06755 or WP_002111389.1.
- Malonate + Acetyl-ACP <-> Acetate + Malonyl-[acyl-carrier protein] in the cytosol. acetyl-[acyl-carrier-protein]: malonateS-[acyl-carrier-protein]transferase, encoded by WP_002112293.1.
- acyl carrier protein + Acetyl-CoA <-> Acetyl-ACP + CoA in the cytosol. Acetyl Coenzyme A Acp Transacylase (EC 2.3.1.38), encoded by IEM_RS20555 and (IEM_RS20550 or IEM_RS24875).
- (S)-3-Hydroxyacyl-CoA + NAD+ <-> 3-Oxoacyl-CoA + H+ + NADH in the cytosol. (3S)-3-Hydroxyacyl-CoA:NAD+ oxidoreductase, encoded by WP_002112693.1 or IEM_RS12390.
- NADP+ + (R)-3-Hydroxyacyl-CoA <-> 3-Oxoacyl-CoA + H+ + NADPH in the cytosol. (3R)-3-Hydroxyacyl-CoA:NADP+ oxidoreductase, encoded by WP_002030515.1 or IEM_RS19905.
- 3-Hydroxybutanoyl-CoA + NADP+ <-> Acetoacetyl-CoA + 2 H+ + NADPH in the cytosol. (S)-3-Hydroxybutanoyl-CoA:NADP+ oxidoreductase, encoded by IEM_RS13945 or WP_002113074.1.
- O2 + Palmitoyl-CoA (n-C16:0CoA) + All-trans-Retinol -> Retinyl Palmitate + CoA + H2O in the cytosol. Palmitoyl-CoA:retinol O-acyltransferase, encoded by WP_002113123.1 or IEM_RS14150.

Genes: WP_002112293.1, IEM_RS13950, IEM_RS05535, IEM_RS12385, IEM_RS07620, WP_002112692.1, WP_002113076.1, WP_002111150.1, WP_002111558.1, IEM_RS06205, WP_002109911.1, WP_002110004.1, IEM_RS23900, IEM_RS23535, IEM_RS19700, IEM_RS20555, IEM_RS20550, IEM_RS24875, WP_002112693.1, IEM_RS12390, WP_002030515.1, IEM_RS19905, IEM_RS13945, WP_002113074.1, IEM_RS06755, WP_002111389.1, WP_002113123.1, IEM_RS14150

Subsystem: Fatty acid oxidation